GCF_022693475.1 (pascalaldo/bigg_models_data): Glycolysis / Gluconeogenesis
Organism: an organism or community that the file does not name
25 reactions and 39 genes.
The model file names no subsystems; reactions are grouped by the subsystem or pathway that their identifiers have in BiGG, VMH, KEGG or MetaCyc, so a group may be only a fragment of its pathway.

reaction | equation | compartment | EC | gene rule | PMID
6PHBG: 6-phospho-beta-glucosidase | H2O + Salicin 6-phosphate <=> 2-(Hydroxymethyl)phenol + D-Glucose 6-phosphate | cytosol | 3.2.1.86 | CLOINNGCF_022693475_15425 | -
G6PP: Glucose-6-phosphate phosphatase | D-Glucose 6-phosphate + H2O => D-Glucose + Phosphate | cytosol | 3.1.3.58, 3.1.3.9 | CLOINNGCF_022693475_00195 or CLOINNGCF_022693475_09690 or CLOINNGCF_022693475_11430 or CLOINNGCF_022693475_16855 | -
GALM1: Aldose 1-epimerase (glucose) | D-Glucose (glc__bD_c) <=> D-Glucose (glc__D_c) | cytosol | - | CLOINNGCF_022693475_13075 | -
GalMr_2 | Alpha D-glucose <=> D-Glucose | cytosol | - | CLOINNGCF_022693475_06360 | -
HEX1: Hexokinase (D-glucose:ATP) | ATP + D-Glucose => ADP + D-Glucose 6-phosphate + H+ | cytosol | 2.7.1.1, 2.7.1.2 | CLOINNGCF_022693475_09775 or CLOINNGCF_022693475_16790 | -
PGI: Glucose-6-phosphate isomerase | D-Glucose 6-phosphate <=> D-Fructose 6-phosphate | cytosol | 5.3.1.9 | CLOINNGCF_022693475_13295 or CLOINNGCF_022693475_15870 | -
G6PI3: Glucose 6 phosphate isomerase | Beta D glucose 6 phosphate <=> D-Fructose 6-phosphate | cytosol | 5.3.1.9 | CLOINNGCF_022693475_15870 | -
PFK: Phosphofructokinase | ATP + D-Fructose 6-phosphate => ADP + D-Fructose 1,6-bisphosphate + H+ | cytosol | 2.7.1.11 | CLOINNGCF_022693475_05440 or CLOINNGCF_022693475_16725 | -
FBA: Fructose-bisphosphate aldolase | D-Fructose 1,6-bisphosphate <=> Dihydroxyacetone phosphate + Glyceraldehyde 3-phosphate | cytosol | 4.1.2.13 | CLOINNGCF_022693475_04240 or CLOINNGCF_022693475_04295 or CLOINNGCF_022693475_07510 or CLOINNGCF_022693475_10890 or CLOINNGCF_022693475_15160 or CLOINNGCF_022693475_15330 or CLOINNGCF_022693475_15560 or CLOINNGCF_022693475_19230 | -
TPI: Triose-phosphate isomerase | Dihydroxyacetone phosphate <=> Glyceraldehyde 3-phosphate | cytosol | 5.3.1.1 | CLOINNGCF_022693475_04505 or CLOINNGCF_022693475_04510 | -
GAPD: Glyceraldehyde-3-phosphate dehydrogenase | Glyceraldehyde 3-phosphate + NAD+ + Phosphate <=> 3-Phospho-D-glyceroyl phosphate + H+ + NADH | cytosol | 1.2.1.12, 1.2.1.59 | CLOINNGCF_022693475_03420 | -
GAPDi_nadp: Glyceraldehyde-3-phosphate dehydrogenase (NAD(P)+) (phosphorylating) | 3-Phospho-D-glyceroyl phosphate + H+ + NADPH => Glyceraldehyde 3-phosphate + NADP+ + Phosphate | cytosol | 1.2.1.13, 1.2.1.59 | CLOINNGCF_022693475_03420 | -
PGK: Phosphoglycerate kinase | 3-Phospho-D-glycerate + ATP <=> 3-Phospho-D-glyceroyl phosphate + ADP | cytosol | 2.7.2.3 | CLOINNGCF_022693475_04510 | -
FBP: Fructose-bisphosphatase | D-Fructose 1,6-bisphosphate + H2O => D-Fructose 6-phosphate + Phosphate | cytosol | 3.1.3.11 | CLOINNGCF_022693475_06385 | -
PGI1c: Glucose-6-phosphateisomerase,glycosome | Alpha-D-glucose 6 phosphate <=> D-Fructose 6-phosphate | cytosol | - | CLOINNGCF_022693475_15870 | -
ENO: Enolase | D-Glycerate 2-phosphate <=> H2O + Phosphoenolpyruvate | cytosol | 4.2.1.11 | CLOINNGCF_022693475_03360 | -
PYK: Pyruvate kinase | ADP + H+ + Phosphoenolpyruvate => ATP + Pyruvate | cytosol | 2.7.1.40 | CLOINNGCF_022693475_16730 or CLOINNGCF_022693475_17355 | -
LDH_L: L-lactate dehydrogenase | L-Lactate + NAD+ <=> H+ + NADH + Pyruvate | cytosol | 1.1.1.27 | CLOINNGCF_022693475_00960 | -
POR_syn: Pyruvate-ferredoxin oxidoreductase | CoA + 2 Oxidized ferredoxin + Pyruvate => Acetyl-CoA + CO2 + 2 Reduced ferredoxin + H+ | cytosol | 1.2.7.1, 1.2.7.11 | CLOINNGCF_022693475_06485 | -
G1PP: Glucose-1-phosphatase | D-Glucose 1-phosphate + H2O => D-Glucose + Phosphate | cytosol | 3.1.3.10 | CLOINNGCF_022693475_00195 or CLOINNGCF_022693475_06385 or CLOINNGCF_022693475_08425 | -
GLGC: Glucose-1-phosphate adenylyltransferase | ATP + D-Glucose 1-phosphate + H+ => ADPglucose + Diphosphate | cytosol | 2.7.7.27 | CLOINNGCF_022693475_06970 or CLOINNGCF_022693475_07380 or CLOINNGCF_022693475_07385 or (CLOINNGCF_022693475_07380 and CLOINNGCF_022693475_07385) | -
GLUKA_1: Glucokinase/hexokinase (glc-A) | ATP + Alpha D-glucose => ADP + Alpha-D-glucose 6 phosphate + H+ | cytosol | - | CLOINNGCF_022693475_09775 | -
PGM: Phosphoglycerate mutase | D-Glycerate 2-phosphate <=> 3-Phospho-D-glycerate | cytosol | 5.4.2.1, 5.4.2.11, 5.4.2.12 | CLOINNGCF_022693475_09815 or CLOINNGCF_022693475_11190 or CLOINNGCF_022693475_15210 or CLOINNGCF_022693475_16045 | -
GLBRAN2: 1,4-alpha-glucan branching enzyme (glycogen -> bglycogen) | Glycogen C6H10O5 => Branching glycogen | cytosol | 2.4.1.18 | CLOINNGCF_022693475_07665 | -
GLDBRAN2: Glycogen debranching enzyme (bglycogen -> glycogen) | Branching glycogen => Glycogen C6H10O5 | cytosol | 2.4.1.18 | - | -